Path2Models BMID000000141723: Galactose metabolism
Organism: Neisseria gonorrhoeae (strain NCCP11945)
7 reactions and 7 genes.
The model assigns no subsystems; reactions are grouped by the KEGG pathway of their KEGG reaction, so a group may be only a fragment of its pathway. Arrows are two-way because the pipeline did not curate directions.

1. alpha-D-Glucose 1-phosphate 1,6-phosphomutase, EC 5.4.2.10, 5.4.2.2, 5.4.2.5, 5.4.2.6, 5.4.2.8
   alpha-D-glucose 6-phosphate(2-) <=> alpha-D-glucose 1-phosphate(2-)  (intracellular)
   Genes: NGK_0533 or MetaCyc_GJ73_547_MONOMER

2. UTP:alpha-D-glucose-1-phosphate uridylyltransferase, EC 2.7.7.9
   H(+) + diphosphate(3-) + UDP-D-glucose(2-) <=> H(+) + UTP (3-) + alpha-D-glucose 1-phosphate(2-)  (intracellular)
   Genes: NGK_0355 or MetaCyc_GJ73_364_MONOMER

3. UDP-glucose:alpha-D-galactose-1-phosphate uridylyltransferase, EC 2.7.7.12
   alpha-D-galactose 1-phosphate(2-) + UDP-D-glucose(2-) <=> alpha-D-glucose 1-phosphate(2-) + UDP-alpha-D-galactose  (intracellular)

4. UDP-glucose 4-epimerase, EC 5.1.3.2
   UDP-D-glucose(2-) <=> UDP-alpha-D-galactose  (intracellular)
   Genes: NGK_2363 or MetaCyc_GJ73_2421_MONOMER

5. UDP-D-galactopyranose furanomutase, EC 5.4.99.9
   UDP-alpha-D-galactose <=> UDP-alpha-D-galactofuranose  (intracellular)

6. ATP:alpha-D-glucose 6-phosphotransferase, EC 2.7.1.1, 2.7.1.2
   H(+) + alpha-D-glucose 6-phosphate(2-) + ADP <=> ATP + alpha-D-glucose  (intracellular)
   Genes: NGK_1172

7. alpha-D-Glucose 6-phosphate phosphohydrolase, EC 3.1.3.9
   H2O + alpha-D-glucose 6-phosphate(2-) <=> phosphate + alpha-D-glucose  (intracellular)
   Genes: NGK_1172

Genes: NGK_0533, MetaCyc_GJ73_547_MONOMER, NGK_1172, NGK_0355, MetaCyc_GJ73_364_MONOMER, NGK_2363, MetaCyc_GJ73_2421_MONOMER